A KEGG organism pathway
Organism: Chryseobacterium chendengshani (Prokaryotes > Bacteria > Bacteroidota > Chryseobacterium)
Genes are placed on KEGG's reference pathway by orthology. The organism may not use every step.
Only part of this genome's gene assignments is listed here.

## Reactions
- 2-Oxoglutarate => Succinyl-CoA. 2-Oxoglutarate + CoA + NAD+ <=> Succinyl-CoA + CO2 + NADH + H+ (R08549, EC 1.2.1.105). Catalysed by dihydrolipoyl dehydrogenase: lpdA (K0U91_11855), lpdA (K0U91_13395).
- 2-Oxoadipate => Glutaryl-CoA. 2-Oxoadipate + CoA + NAD+ <=> Glutaryl-CoA + CO2 + NADH + H+ (R01933, EC 1.2.1.-). Catalysed by dihydrolipoyl dehydrogenase: lpdA.
- Pyruvate => Acetyl-CoA. Pyruvate + CoA + NAD+ <=> Acetyl-CoA + CO2 + NADH + H+ (R00209, EC 1.2.1.104). Catalysed by dihydrolipoyl dehydrogenase: lpdA.
- 3-Methyl-2-oxobutanoic acid => 2-Methylpropanoyl-CoA. 3-Methyl-2-oxobutanoic acid + CoA + NAD+ <=> 2-Methylpropanoyl-CoA + CO2 + NADH + H+ (R01210, EC 1.2.1.25). Catalysed by dihydrolipoyl dehydrogenase: lpdA.
- (S)-3-Methyl-2-oxopentanoic acid => (S)-2-Methylbutanoyl-CoA. (S)-3-Methyl-2-oxopentanoic acid + CoA + NAD+ <=> (S)-2-Methylbutanoyl-CoA + CO2 + NADH + H+ (R03171, EC 1.2.1.25). Catalysed by dihydrolipoyl dehydrogenase: lpdA.
- 4-Methyl-2-oxopentanoate => 3-Methylbutanoyl-CoA. 4-Methyl-2-oxopentanoate + CoA + NAD+ <=> 3-Methylbutanoyl-CoA + CO2 + NADH + H+ (R01651, EC 1.2.1.25). Catalysed by dihydrolipoyl dehydrogenase: lpdA.

Name of this pathway: 2-Oxocarboxylic acid metabolism - Chryseobacterium chendengshani
KEGG pathway cchn01210
Class: Pathway map

2-Oxocarboxylic acids, also called 2-oxo acids and alpha-keto acids, are the most elementary set of metabolites that includes pyruvate (2-oxopropanoate), 2-oxobutanoate, oxaloacetate (2-oxosuccinate) and 2-oxoglutarate. This diagram illustrates the architecture of chain extension and modification reaction modules for 2-oxocarboxylic acids. The chain extension module RM001 is a tricarboxylic pathway where acetyl-CoA derived carbon is used to extend the chain length by one. The chain modification modules RM002 (including RM032) and RM033, together with a reductive amination step (RC00006 or RC00036), generate basic and branched-chain amino acids, respectively. The modification module RM030 is used in the biosynthesis of glucosinolates, a class of plant secondary metabolites, for conversion to oxime followed by addition of thio-glucose moiety. Furthermore, the chain extension from 2-oxoadipate to 2-oxosuberate is followed by coenzyme B biosynthesis in methonogenic archaea.
